# RNA degradation - Sphingomonas sp. LK11
KEGG pathway splk03018
Organism: Sphingomonas sp. LK11 (Prokaryotes > Bacteria > Alphaproteobacteria > Sphingomonas)
The steps and any description are KEGG's general ones. This genome's genes are matched to them by orthology.
Class: Genetic Information Processing > Folding, sorting and degradation

The correct processing, quality control and turnover of cellular RNA molecules are critical to many aspects in the expression of genetic information. In eukaryotes, two major pathways of mRNA decay exist and both pathways are initiated by poly(A) shortening of the mRNA. In the 5' to 3' pathway, this is followed by decapping which then permits the 5' to 3' exonucleolytic degradation of transcripts. In the 3' to 5' pathway, the exosome, a large multisubunit complex, plays a key role. The exosome exists in archaeal cells, too. In bacteria, endoribonuclease E, a key enzyme involved in RNA decay and processing, organizes a protein complex called degradosome. RNase E or R interacts with the phosphate-dependent exoribonuclease polynucleotide phosphorylase, DEAD-box helicases, and additional factors in the RNA-degrading complex.

## Genes
* AV944_17055: ribonuclease [K08300; EC 3.1.26.12]
* eno (AV944_10845): enolase [K01689; EC 4.2.1.11]
* AV944_17665: enolase [K01689; EC 4.2.1.11]
* AV944_03385: polyribonucleotide nucleotidyltransferase [K00962; EC 2.7.7.8]
* AV944_02735: DEAD/DEAH box helicase [K11927; EC 5.6.2.7]
* AV944_14985: ribonuclease R [K12573; EC 3.1.13.1]
* AV944_14150: DEAD/DEAH box helicase [K05592; EC 5.6.2.7]
* AV944_01255: ATP-dependent DNA helicase RecQ [K03654; EC 5.6.2.4]
* AV944_02355: transcription termination factor Rho [K03628]
* AV944_12865: MBL fold metallo-hydrolase [K12574; EC 3.1.-.-]
* dnaK (AV944_15205): molecular chaperone DnaK [K04043]
* groEL (AV944_15940): molecular chaperone GroEL [K04077; EC 5.6.1.7]
* AV944_11280: RNA-binding protein hfq [K03666]
* AV944_11360: RNA degradosome polyphosphate kinase [K00937; EC 2.7.4.1]
* AV944_17215: polyphosphate kinase [K22468; EC 2.7.4.34]
* AV944_05470: polynucleotide adenylyltransferase [K00970; EC 2.7.7.19]
